Taurine and hypotaurine metabolism - Capnocytophaga sp. oral taxon 323
KEGG pathway col00430
Organism: Capnocytophaga sp. oral taxon 323 (Prokaryotes > Bacteria > Bacteroidota > Capnocytophaga)
Projected from a reference pathway through KEGG orthologs, so not all of it need apply to this organism.
Class: Metabolism > Metabolism of other amino acids

Phosphate acetyltransferase-acetate kinase pathway, acetyl-CoA => acetate (module M00579, complete in this genome)
Step 1: Acetyl-CoA <=> Acetyl phosphate. Acetyl-CoA + Orthophosphate <=> CoA + Acetyl phosphate (R00230, EC 2.3.1.8). Catalysed by phosphate acetyltransferase: AM608_01865.
Step 2: Acetyl phosphate <=> Acetate. ATP + Acetate <=> ADP + Acetyl phosphate (R00315, EC 2.7.2.1). Catalysed by acetate kinase: AM608_01860.

Further reactions
- L-Alanine <=> Pyruvate. L-Alanine + NAD+ + H2O <=> Pyruvate + Ammonia + NADH + H+ (R00396, EC 1.4.1.1). Catalysed by alanine dehydrogenase: AM608_02225.

Modules complete in this genome
- Phosphate acetyltransferase-acetate kinase pathway, acetyl-CoA => acetate (M00579)
